Galactose metabolism in Porphyromonas gingivalis A7A1-28
Subsystem of 1403338.3 (emmamglass/PATHGENN), a genome-scale metabolic model of Porphyromonas gingivalis A7A1-28. It holds 12 reactions and 9 genes.
The model file names no subsystems; reactions are grouped by the subsystem or pathway that their identifiers have in BiGG, VMH, KEGG or MetaCyc, so a group may be only a fragment of its pathway.
The model names genes by KEGG entries, such as pgt:PGTDC60_0227. These are probably homologs, not this organism's own genes.

- UDP-glucose <-> UDP-galactose in the cytosol. 4-epimerase (EC 5.1.3.2), encoded by pgt:PGTDC60_0227 or pgi:PG_0347 or tcb:TCARB_0883.
- beta-Lactose + H2O <-> beta D-Galactose + ALPHA-D-GLUCOSE in the cytosol. Lactose galactohydrolase (EC 3.2.1.108), encoded by pgt:PGTDC60_1791 or pgn:PGN_1045 or alus:STSP2_02529.
- Sucrose + H2O <-> D-Fructose + ALPHA-D-GLUCOSE in the cytosol. Sucrose Alpha-Glucohydrolase (EC 3.2.1.10, 3.2.1.20, 3.2.1.26), encoded by bvs:BARVI_12955.
- Melibiose + H2O <-> alpha-D-Galactose + ALPHA-D-GLUCOSE in the cytosol. Melibiose Galactohydrolase (EC 3.2.1.22), encoded by pgn:PGN_2032.
- Melitose + H2O <-> Sucrose + alpha-D-Galactose in the cytosol. R06070 (EC 3.2.1.-, 3.2.1.22), encoded by pgn:PGN_2032.
- Stachyose + H2O <-> Melitose + alpha-D-Galactose in the cytosol. R03634 (EC 3.2.1.22), encoded by pgn:PGN_2032.
- Manninotriose + H2O <-> Galactose + Melibiose in the cytosol. Manninotriose Galactohydrolase (EC 3.2.1.22), encoded by pgn:PGN_2032.
- Galactosylglycerol + H2O <-> Glycerol + Galactose in the cytosol. Galactosylglycerol Galactohydrolase (EC 3.2.1.22), encoded by pgn:PGN_2032.
- Melibiitol + H2O <-> Sorbitol + Galactose in the cytosol. Melibiitol Galactohydrolase (EC 3.2.1.22), encoded by pgn:PGN_2032.
- Epimelibiose + H2O <-> D-Mannose + Galactose in the cytosol. Epimelibiose Galactohydrolase (EC 3.2.1.22), encoded by pgn:PGN_2032.
- Galactinol + H2O <-> Galactose + L-Inositol in the cytosol. 3-O-Alpha-D-Galactosyl-1D-Myo-Inositol Galactohydrolase (EC 3.2.1.22), encoded by pgn:PGN_2032.
- ATP + Galactose <-> D-Galactose 1-phosphate + ADP + H+ in the cytosol. ATP:D-galactose 1-phosphotransferase (EC 2.7.1.6), encoded by pgi:PG_1633.

Genes: pgt:PGTDC60_0227, pgi:PG_0347, tcb:TCARB_0883, pgt:PGTDC60_1791, pgn:PGN_1045, alus:STSP2_02529, bvs:BARVI_12955, pgn:PGN_2032, pgi:PG_1633